IAI1 (AuReMe/MeneVal): glyphosate degradation III
Organism: an organism or community that the file does not name
5 reactions and 6 genes.

- H2O + diphosphate -> H+ + 2 phosphate in the cytosol. inorganic pyrophosphatase, encoded by ECIAI1_4458.
- glyphosate + ATP -> α-D-ribose-1-[N-(phosphonomethyl)glycine] 5-triphosphate + adenine in the cytosol. RXN-17957, encoded by (ECIAI1_4326) or (ECIAI1_4331).
- adenine + 5-phospho-α-D-ribose 1-diphosphate -> AMP + diphosphate in the cytosol. adenine phosphoribosyltransferase, encoded by ECIAI1_0472.
- 5-phospho-α-D-ribose 1,2-cyclic phosphate + H2O -> H+ + α-D-ribose 1,5-bisphosphate in the cytosol. phosphoribosyl 1,2-cyclic phosphodiesterase, encoded by ECIAI1_4322.
- α-D-ribose 1,5-bisphosphate + ATP <-> 5-phospho-α-D-ribose 1-diphosphate + ADP in the cytosol. ribose 1,5-bisphosphokinase, encoded by ECIAI1_4324.

Genes: ECIAI1_0472, ECIAI1_4458, ECIAI1_4326, ECIAI1_4331, ECIAI1_4324, ECIAI1_4322